1834207.0 (lanl/friendlyNets): Valine, leucine and isoleucine biosynthesis
Organism: Erysipelotrichaceae bacterium I46
10 reactions and 10 genes.
The model file names no subsystems; reactions are grouped by the subsystem or pathway that their identifiers have in BiGG, VMH, KEGG or MetaCyc, so a group may be only a fragment of its pathway.

1. acetyl-CoA:3-methyl-2-oxobutanoate C-acetyltransferase (thioester-hydrolysing, carboxymethyl-forming) (rxn00902_c0), EC 2.3.3.13, 4.1.3.12
   H2O + Acetyl-CoA + 3-Methyl-2-oxobutanoate → 2-Isopropylmalate + CoA + H+  (cytosol)
   Genes: WP_065532481.1

2. 2-Isopropylmalate hydro-lyase (rxn02789_c0), EC 4.2.1.33
   2-Isopropylmalate ⇌ H2O + 2-Isopropylmaleate  (cytosol)
   Genes: WP_008817576.1 or (WP_008817575.1 and WP_008817576.1) or WP_008817575.1

3. 3-Isopropylmalate hydro-lyase (rxn02811_c0), EC 4.2.1.33
   3-Isopropylmalate ⇌ 2-Isopropylmaleate + H2O  (cytosol)
   Genes: WP_008817576.1 or (WP_008817575.1 and WP_008817576.1) or WP_008817575.1

4. (R)-2,3-Dihydroxy-3-methylpentanoate:NADP+ oxidoreductase (isomerizing) (rxn03435_c0), EC 1.1.1.86
   2,3-Dihydroxy-3-methylvalerate + NADP ⇌ (R)-3-Hydroxy-3-methyl-2-oxopentanoate + NADPH + H+  (cytosol)
   Genes: WP_002608709.1

5. 3-Isopropylmalate:NAD+ oxidoreductase (rxn03062_c0), EC 1.1.1.85
   NAD + 3-Isopropylmalate ⇌ 2-isopropyl-3-oxosuccinate + NADH + H+  (cytosol)
   Genes: WP_055201323.1

6. 2-Oxo-4-methyl-3-carboxypentanoate decarboxylation (rxn01208_c0)
   H+ + 2-isopropyl-3-oxosuccinate → CO2 + 4MOP  (cytosol)

7. (R)-2,3-Dihydroxy-3-methylpentanoate hydro-lyase (rxn03437_c0), EC 4.2.1.9
   2,3-Dihydroxy-3-methylvalerate → H2O + 3MOP  (cytosol)
   Genes: WP_065531196.1

8. (2R,3S)-3-methylmalate:NAD+ oxidoreductase (rxn00735_c0), EC 1.1.1.85
   NADH + CO2 + 2-Oxobutyrate ⇌ D-erythro-3-Methylmalate + NAD  (cytosol)
   Genes: WP_055201323.1

9. (R)-2,3-Dihydroxy-3-methylbutanoate:NADP+ oxidoreductase (isomerizing) (rxn03068_c0), EC 1.1.1.86
   NADP + 2,3-Dihydroxy-isovalerate ⇌ 2-Oxo-3-hydroxyisovalerate + NADPH + H+  (cytosol)
   Genes: WP_002608709.1

10. pyruvate:2-oxobutanoate acetaldehydetransferase (decarboxylating) (rxn08043_c0), EC 2.2.1.6
   Pyruvate + H+ + 2-Oxobutyrate → 2-Aceto-2-hydroxybutanoate + CO2  (cytosol)
   Genes: WP_065530147.1 or WP_002608707.1 or WP_008819366.1 or WP_002606390.1

Genes: WP_065532481.1, WP_002608709.1, WP_008817576.1, WP_008817575.1, WP_055201323.1, WP_065531196.1, WP_065530147.1, WP_002608707.1, WP_008819366.1, WP_002606390.1